Biosynthesis of amino acids - Bicyclus anynana (squinting bush brown)
KEGG pathway bany01230
Organism: Bicyclus anynana (squinting bush brown) (Eukaryotes > Animals > Insects > Lepidoptera)
Projected from a reference pathway through KEGG orthologs, so not all of it need apply to this organism.
Class: Pathway map

[Glycolysis, core module involving three-carbon compounds (module M00002, complete in this genome)]
Step 1: Glycerone phosphate <=> D-Glyceraldehyde 3-phosphate. D-Glyceraldehyde 3-phosphate <=> Glycerone phosphate (R01015, EC 5.3.1.1). Catalysed by triosephosphate isomerase (TIM): Tpi (112046330).
Step 2: D-Glyceraldehyde 3-phosphate <=> 3-Phospho-D-glyceroyl phosphate. D-Glyceraldehyde 3-phosphate + Orthophosphate + NAD+ <=> 3-Phospho-D-glyceroyl phosphate + NADH + H+ (R01061, EC 1.2.1.12). Catalysed by glyceraldehyde 3-phosphate dehydrogenase (phosphorylating): 112045331.
Step 3: 3-Phospho-D-glyceroyl phosphate <=> 3-Phospho-D-glycerate. ATP + 3-Phospho-D-glycerate <=> ADP + 3-Phospho-D-glyceroyl phosphate (R01512, EC 2.7.2.3). Catalysed by phosphoglycerate kinase: Pgk (112050420).
Step 4: 3-Phospho-D-glycerate <=> 2-Phospho-D-glycerate. 2-Phospho-D-glycerate <=> 3-Phospho-D-glycerate (R01518, EC 5.4.2.11). Catalysed by 2,3-bisphosphoglycerate-dependent phosphoglycerate mutase: Pglym (112042808).
Step 5: 2-Phospho-D-glycerate <=> Phosphoenolpyruvate. 2-Phospho-D-glycerate <=> Phosphoenolpyruvate + H2O (R00658, EC 4.2.1.11). Catalysed by enolase 1/2/3: Eno (112046182).
Step 6: Phosphoenolpyruvate => Pyruvate. ATP + Pyruvate <=> ADP + Phosphoenolpyruvate (R00200, EC 2.7.1.40). Catalysed by pyruvate kinase: 112043476, 112047769.

[Pentose phosphate pathway, non-oxidative phase, fructose-6P => ribose-5P (module M00007, complete in this genome)]
Step 1: D-Fructose 6-phosphate + D-Glyceraldehyde 3-phosphate <=> D-Erythrose 4-phosphate + D-Xylulose 5-phosphate (R01067, EC 2.2.1.1). Catalysed by transketolase: 112043839.
Step 2: D-Erythrose 4-phosphate + D-Fructose 6-phosphate <=> Sedoheptulose 7-phosphate + D-Glyceraldehyde 3-phosphate. Sedoheptulose 7-phosphate + D-Glyceraldehyde 3-phosphate <=> D-Erythrose 4-phosphate + D-Fructose 6-phosphate (R08575, EC 2.2.1.2). Catalysed by transaldolase: Taldo (112053945).
Step 3: Sedoheptulose 7-phosphate + D-Glyceraldehyde 3-phosphate <=> D-Ribose 5-phosphate + D-Xylulose 5-phosphate (R01641, EC 2.2.1.1). Catalysed by transketolase: 112043839.
Step 4: D-Xylulose 5-phosphate <=> D-Ribulose 5-phosphate. D-Ribulose 5-phosphate <=> D-Xylulose 5-phosphate (R01529, EC 5.1.3.1). Catalysed by ribulose-phosphate 3-epimerase: Rpe (112053566).
Step 5: D-Ribulose 5-phosphate <=> D-Ribose 5-phosphate. D-Ribose 5-phosphate <=> D-Ribulose 5-phosphate (R01056, EC 5.3.1.6). Catalysed by ribose 5-phosphate isomerase A: Rpi (112056630).

[Citrate cycle, first carbon oxidation, oxaloacetate => 2-oxoglutarate (module M00010, complete in this genome)]
Step 1: Oxaloacetate + Acetyl-CoA => Citrate. Citrate + CoA <=> Acetyl-CoA + H2O + Oxaloacetate (R00351, EC 2.3.3.1). Catalysed by citrate synthase: kdn (112053528).
Step 2: Citrate => Isocitrate. Citrate <=> cis-Aconitate + H2O (R01325, EC 4.2.1.3). Catalysed by aconitate hydratase: mAcon1 (112046502), 112055970. Then: Isocitrate <=> cis-Aconitate + H2O (R01900, EC 4.2.1.3). Catalysed by aconitate hydratase: mAcon1, 112055970. Alternatively: Citrate <=> Isocitrate (R01324, EC 4.2.1.3). Catalysed by aconitate hydratase: mAcon1, 112055970.
Step 3: Isocitrate => 2-Oxoglutarate. Isocitrate + NADP+ <=> Oxalosuccinate + NADPH + H+ (R01899, EC 1.1.1.42). Catalysed by isocitrate dehydrogenase: 112051427, Idh (112054719). Then: Oxalosuccinate <=> 2-Oxoglutarate + CO2 (R00268, EC 1.1.1.42). Catalysed by isocitrate dehydrogenase: 112051427, Idh. Alternatively: Isocitrate + NADP+ <=> 2-Oxoglutarate + CO2 + NADPH + H+ (R00267, EC 1.1.1.42). Catalysed by isocitrate dehydrogenase: 112051427, Idh. Alternatively: Isocitrate + NAD+ <=> 2-Oxoglutarate + CO2 + NADH + H+ (R00709, EC 1.1.1.41). Catalysed by isocitrate dehydrogenase (NAD+): Idh3b (112047847), Idh3a (112049313), Idh3g (112052021).

[Serine biosynthesis, glycerate-3P => serine (module M00020, complete in this genome)]
Step 1: 3-Phospho-D-glycerate <=> 3-Phosphonooxypyruvate. 3-Phospho-D-glycerate + NAD+ <=> 3-Phosphonooxypyruvate + NADH + H+ (R01513, EC 1.1.1.95). Catalysed by D-3-phosphoglycerate dehydrogenase / 2-oxoglutarate reductase: 112048346.
Step 2: 3-Phosphonooxypyruvate <=> O-Phospho-L-serine. O-Phospho-L-serine + 2-Oxoglutarate <=> 3-Phosphonooxypyruvate + L-Glutamate (R04173, EC 2.6.1.52). Catalysed by phosphoserine aminotransferase: Psat1 (112049764), 112049766.
Step 3: O-Phospho-L-serine => L-Serine. O-Phospho-L-serine + H2O <=> L-Serine + Orthophosphate (R00582, EC 3.1.3.3). Catalysed by phosphoserine phosphatase: aay (112053663).

[Proline biosynthesis, glutamate => proline (module M00015, complete in this genome)]
Step 1: L-Glutamate => L-Glutamyl 5-phosphate. ATP + L-Glutamate <=> ADP + L-Glutamyl 5-phosphate (R00239, EC 2.7.2.11). Catalysed by delta-1-pyrroline-5-carboxylate synthetase: P5CS (112058082).
Step 2: L-Glutamyl 5-phosphate => L-Glutamate 5-semialdehyde. L-Glutamate 5-semialdehyde + Orthophosphate + NADP+ <=> L-Glutamyl 5-phosphate + NADPH + H+ (R03313, EC 1.2.1.41). Catalysed by delta-1-pyrroline-5-carboxylate synthetase: P5CS.
Step 3: L-Glutamate 5-semialdehyde => (S)-1-Pyrroline-5-carboxylate. L-Glutamate 5-semialdehyde <=> (S)-1-Pyrroline-5-carboxylate + H2O (R03314). Non-enzymatic.
Step 4: (S)-1-Pyrroline-5-carboxylate => L-Proline. L-Proline + NADP+ <=> (S)-1-Pyrroline-5-carboxylate + NADPH + H+ (R01251, EC 1.5.1.2). Catalysed by pyrroline-5-carboxylate reductase: 112044042, P5cr (112047172).

[Arginine biosynthesis, ornithine => arginine (module M00844, complete in this genome)]
Step 1: Carbamoyl phosphate + L-Ornithine => L-Citrulline. Carbamoyl phosphate + L-Ornithine <=> Orthophosphate + L-Citrulline (R01398, EC 2.1.3.3). Catalysed by ornithine carbamoyltransferase: 112045412.
Step 2: L-Citrulline + L-Aspartate => N-(L-Arginino)succinate. ATP + L-Citrulline + L-Aspartate <=> AMP + Diphosphate + N-(L-Arginino)succinate (R01954, EC 6.3.4.5). Catalysed by argininosuccinate synthase: Ass (112054915).
Step 3: N-(L-Arginino)succinate => L-Arginine + Fumarate. N-(L-Arginino)succinate <=> Fumarate + L-Arginine (R01086, EC 4.3.2.1). Catalysed by argininosuccinate lyase: Argl (112050110).

[Cysteine biosynthesis, homocysteine + serine => cysteine (module M00338, complete in this genome)]
Step 1: L-Serine + L-Homocysteine => L-Cystathionine. L-Serine + L-Homocysteine <=> L-Cystathionine + H2O (R01290, EC 4.2.1.22). Catalysed by cystathionine beta-synthase: 112044302.
Step 2: L-Cystathionine => L-Cysteine. L-Cystathionine + H2O <=> L-Cysteine + Ammonia + 2-Oxobutanoate (R01001, EC 4.4.1.1). Catalysed by cystathionine gamma-lyase: 112052093, 112052100.

[Further reactions]
- 3-Methyl-2-oxobutanoic acid <=> L-Valine. L-Valine + 2-Oxoglutarate <=> 3-Methyl-2-oxobutanoic acid + L-Glutamate (R01214, EC 2.6.1.42). Catalysed by branched-chain amino acid aminotransferase: Bcat (112053515).
- (S)-3-Methyl-2-oxopentanoic acid <=> L-Isoleucine. L-Isoleucine + 2-Oxoglutarate <=> (S)-3-Methyl-2-oxopentanoic acid + L-Glutamate (R02199, EC 2.6.1.42). Catalysed by branched-chain amino acid aminotransferase: Bcat.
- L-Threonine => 2-Oxobutanoate. L-Threonine <=> 2-Oxobutanoate + Ammonia (R00996, EC 4.3.1.19). Catalysed by threonine dehydratase: 112043495, 112043530, 112043531, 112043535.
- L-Methionine => S-Adenosyl-L-methionine. Orthophosphate + Diphosphate + S-Adenosyl-L-methionine <=> ATP + L-Methionine + H2O (R00177, EC 2.5.1.6). Catalysed by S-adenosylmethionine synthetase: Sam-S (112055195).
- N-Acetylornithine => L-Ornithine. N-Acetylornithine + H2O <=> Acetate + L-Ornithine (R00669, EC 3.5.1.14). Catalysed by aminoacylase: 112044749, 112058061.
- L-Arginine => L-Ornithine + Urea. L-Arginine + H2O <=> L-Ornithine + Urea (R00551, EC 3.5.3.1). Catalysed by arginase: arg (112043352).
- D-Fructose 6-phosphate <=> D-Fructose 1,6-bisphosphate. ATP + D-Fructose 6-phosphate <=> ADP + D-Fructose 1,6-bisphosphate (R00756, EC 2.7.1.11). Catalysed by 6-phosphofructokinase 1: Pfk (112046902).
- D-Fructose 1,6-bisphosphate <=> D-Glyceraldehyde 3-phosphate. D-Fructose 1,6-bisphosphate <=> Glycerone phosphate + D-Glyceraldehyde 3-phosphate (R01068, EC 4.1.2.13). Catalysed by fructose-bisphosphate aldolase, class I: Ald1 (112048916).
- Phenylpyruvate => L-Phenylalanine. L-Phenylalanine + 2-Oxoglutarate <=> Phenylpyruvate + L-Glutamate (R00694, EC 2.6.1.1). Catalysed by aspartate aminotransferase, cytoplasmic: Got1 (112058408); aspartate aminotransferase, mitochondrial: Got2 (112054895).
- 3-(4-Hydroxyphenyl)pyruvate => L-Tyrosine. L-Tyrosine + 2-Oxoglutarate <=> 3-(4-Hydroxyphenyl)pyruvate + L-Glutamate (R00734, EC 2.6.1.1). Catalysed by aspartate aminotransferase, cytoplasmic: Got1; aspartate aminotransferase, mitochondrial: Got2.
- O-Acetyl-L-serine + Hydrogen sulfide => L-Cysteine. O-Acetyl-L-serine + Hydrogen sulfide <=> L-Cysteine + Acetate (R00897, EC 2.5.1.47). Catalysed by cysteine synthase: 112044709, 112044710.
- D-Ribose 5-phosphate => 5-Phospho-alpha-D-ribose 1-diphosphate. ATP + D-Ribose 5-phosphate <=> AMP + 5-Phospho-alpha-D-ribose 1-diphosphate (R01049, EC 2.7.6.1). Catalysed by ribose-phosphate pyrophosphokinase: 112046373, Prps (112049440).
- Pyruvate => Oxaloacetate. ATP + Pyruvate + HCO3- <=> ADP + Orthophosphate + Oxaloacetate (R00344, EC 6.4.1.1). Catalysed by pyruvate carboxylase: PCB (112057834).
- L-Aspartate <=> Oxaloacetate. L-Aspartate + 2-Oxoglutarate <=> Oxaloacetate + L-Glutamate (R00355, EC 2.6.1.1). Catalysed by aspartate aminotransferase, cytoplasmic: Got1; aspartate aminotransferase, mitochondrial: Got2.
- L-Aspartate => L-Asparagine. ATP + L-Aspartate + L-Glutamine + H2O <=> AMP + Diphosphate + L-Asparagine + L-Glutamate (R00578, EC 6.3.5.4). Catalysed by asparagine synthase (glutamine-hydrolysing): 112045657, AsnS (128198695).
- L-Glutamate => L-Glutamine. ATP + L-Glutamate + Ammonia <=> ADP + Orthophosphate + L-Glutamine (R00253, EC 6.3.1.2). Catalysed by glutamine synthetase: Gs2 (112042926), 112044165, 112044265, 112057697.
- L-Threonine <=> Glycine. L-Threonine <=> Glycine + Acetaldehyde (R00751, EC 4.1.2.48). Catalysed by threonine aldolase: 112046555.
- Glycine <=> L-Serine. 5,10-Methylenetetrahydrofolate + Glycine + H2O <=> Tetrahydrofolate + L-Serine (R00945, EC 2.1.2.1). Catalysed by glycine hydroxymethyltransferase: Shmt (112051508).
- L-Serine => Pyruvate. L-Serine <=> Pyruvate + Ammonia (R00220, EC 4.3.1.19). Catalysed by threonine dehydratase: 112043495, 112043530, 112043531, 112043535.
- 2-Oxoglutarate <=> L-Glutamate. L-Alanine + 2-Oxoglutarate <=> Pyruvate + L-Glutamate (R00258, EC 2.6.1.2). Catalysed by alanine transaminase: 112047475, 112047496.
- (S)-1-Pyrroline-5-carboxylate => L-Proline. L-Proline + NAD+ <=> (S)-1-Pyrroline-5-carboxylate + NADH + H+ (R01248, EC 1.5.1.2). Catalysed by pyrroline-5-carboxylate reductase: 112044042, P5cr.
- O-Phospho-L-serine => L-Cysteine. O-Phospho-L-serine + Hydrogen sulfide <=> L-Cysteine + Orthophosphate (R07274, EC 2.5.1.47). Catalysed by cysteine synthase: 112044709, 112044710.
- L-Phenylalanine => L-Tyrosine. Tetrahydrobiopterin + L-Phenylalanine + Oxygen <=> Dihydrobiopterin + L-Tyrosine + H2O (R01795, EC 1.14.16.1). Catalysed by phenylalanine-4-hydroxylase: 112050441.
- L-Leucine <=> 4-Methyl-2-oxopentanoate. L-Leucine + 2-Oxoglutarate <=> 4-Methyl-2-oxopentanoate + L-Glutamate (R01090, EC 2.6.1.42). Catalysed by branched-chain amino acid aminotransferase: Bcat.

[Other genes on the map]
- Gogat (112047329): uncharacterized protein LOC112047329 [K00264; EC 1.4.1.14]

[Modules complete in this genome]
- Serine biosynthesis, glycerate-3P => serine (M00020)
- Cysteine biosynthesis, homocysteine + serine => cysteine (M00338)
- Citrate cycle, first carbon oxidation, oxaloacetate => 2-oxoglutarate (M00010)
- Glycolysis, core module involving three-carbon compounds (M00002)
- PRPP biosynthesis, ribose-5P => PRPP (M00005)
- Pentose phosphate pathway, non-oxidative phase, fructose-6P => ribose-5P (M00007)
- Proline biosynthesis, glutamate => proline (M00015)
- Arginine biosynthesis, ornithine => arginine (M00844)
